Organism: Bos taurus
Category: Metabolite Pathway / Metabolic
Propagated by homology from SMP0023018

Description:
A triglyceride (TG, triacylglycerol, TAG, or triacylglyceride) is an ester derived from glycerol and three fatty acids. Triglycerides are the main constituents of body fat in humans and other animals, as well as vegetable fat. They are also present in the blood to enable the bidirectional transference of adipose fat and blood glucose from the liver, and are a major component of human skin oils. (Wikipedia) De novo biosynthesis of triglycerides is also known as the phosphatidic acid pathway, and it is mainly associated with the liver and adipose tissue. All membrane-localized enzymes are coloured dark green in the image. First, dihydroxyacetone phosphate (or glycerone phosphate) from glycolysis is used by the cytosolic enzyme glycerol-3-phosphate dehydrogenase [NAD(+)] to synthesize sn-glycerol 3-phosphate. Second, the mitochondrial outer membrane enzyme glycerol-3-phosphate acyltransferase esterifies an acyl-group to the sn-1 position of sn-glycerol 3-phosphate to form 1-acyl-sn-glycerol 3-phosphate (lysophosphatidic acid or LPA). The next three steps are localized to the endoplasmic reticulum membrane. The enzyme 1-acyl-sn-glycerol-3-phosphate acyltransferase converts LPA into phosphatidic acid (1,2-diacyl-sn-glycerol 3-phosphate) by esterifying an acyl-group to the sn-2 position of the glycerol backbone. Next, magnesium-dependent phosphatidate phosphatase catalyzes the conversion of phosphatidic acid into diacylglycerol. Last, the enzyme diacylglycerol O-acyltransferase synthesizes triacylglycerol from diacylglycerol and a fatty acyl-CoA.

Reactions among these elements:
1. Dihydroxyacetone phosphate + NADH => Glycerol 3-phosphate + NAD; catalyst: Glycerol-3-phosphate dehydrogenase [NAD(+)], cytoplasmic (GPD1)
2. Meadoyl-CoA + Glycerol 3-phosphate => Coenzyme A + LysoPA(20:3(5Z,8Z,11Z)/0:0); catalyst: Glycerol-3-phosphate acyltransferase (GNPAT)
3. LysoPA(20:3(5Z,8Z,11Z)/0:0) + Pentadecanoyl-CoA => Coenzyme A + PA(20:3(5Z,8Z,11Z)/15:0); catalyst: 1-Acyl-sn-glycerol-3-phosphate acyltransferase
4. PA(20:3(5Z,8Z,11Z)/15:0) + Water => DG(20:3(5Z,8Z,11Z)/15:0/0:0) + Phosphate; catalyst: Phosphatidate phosphatase
5. DG(20:3(5Z,8Z,11Z)/15:0/0:0) + α-Linolenoyl-CoA => TG(20:3(5Z,8Z,11Z)/15:0/18:3(9Z,12Z,15Z)) + Coenzyme A; catalyst: Diacylglycerol O-acyltransferase

Proteins:
Glycerol-3-phosphate dehydrogenase [NAD(+)], cytoplasmic (GPD1, Q5EA88)

Metabolites:
Coenzyme A; DG(20:3(5Z,8Z,11Z)/15:0/0:0); Dihydroxyacetone phosphate; Glycerol 3-phosphate; Hydrogen Ion; LysoPA(20:3(5Z,8Z,11Z)/0:0); Meadoyl-CoA; NAD; NADH; PA(20:3(5Z,8Z,11Z)/15:0); Pentadecanoyl-CoA; Phosphate; TG(20:3(5Z,8Z,11Z)/15:0/18:3(9Z,12Z,15Z)); Water; α-Linolenoyl-CoA

References:
PMID 16305752, PMID 16276094, PMID 11860120, PMID 19393038, PMID 11827942, PMID 12077321

Pathway: De Novo Triacylglycerol Biosynthesis TG(20:3(5Z,8Z,11Z)/15:0/18:3(9Z,12Z,15Z)) (SMP0155623, PW157292)